Pathway: Metabolic pathways - Paenibacillus sp. FSL H7-0737 (part 3 of 7)
KEGG pathway paej01100
Organism: Paenibacillus sp. FSL H7-0737 (Prokaryotes > Bacteria > Bacilli > Paenibacillus)
Derived from the reference map by orthology, which does not show that the pathway is active here.

Glycine cleavage system (module M00621, complete in this genome):
4) From the substrate of step 2: Glycine + Tetrahydrofolate <=> Ammonia + 5,10-Methylenetetrahydrofolate. Glycine + Tetrahydrofolate + NAD+ <=> 5,10-Methylenetetrahydrofolate + Ammonia + CO2 + NADH + H+ (R01221, EC 1.4.1.27). Catalysed by glycine cleavage system P protein (glycine dehydrogenase) subunit 1: H70737_27950; glycine cleavage system P protein (glycine dehydrogenase) subunit 2: H70737_27955; dihydrolipoyl dehydrogenase: H70737_03875, H70737_16675, H70737_21750; glycine cleavage system T protein (aminomethyltransferase): H70737_27945; glycine cleavage system H protein: H70737_27940.

Galactose degradation, Leloir pathway, galactose => alpha-D-glucose-1P (module M00632, complete in this genome):
1) D-Galactose <=> alpha-D-Galactose (R10619, EC 5.1.3.3). Catalysed by aldose 1-epimerase: H70737_12100, H70737_25600.
2) alpha-D-Galactose <=> alpha-D-Galactose 1-phosphate. ATP + alpha-D-Galactose <=> ADP + alpha-D-Galactose 1-phosphate (R01092, EC 2.7.1.6). Catalysed by galactokinase: H70737_07985, H70737_18310.
3) alpha-D-Galactose 1-phosphate + UDP-glucose <=> UDP-alpha-D-galactose + D-Glucose 1-phosphate. UDP-glucose + alpha-D-Galactose 1-phosphate <=> D-Glucose 1-phosphate + UDP-alpha-D-galactose (R00955, EC 2.7.7.12). Catalysed by UDPglucose--hexose-1-phosphate uridylyltransferase: H70737_07995.
4) UDP-alpha-D-galactose <=> UDP-glucose. UDP-glucose <=> UDP-alpha-D-galactose (R00291, EC 5.1.3.2). Catalysed by UDP-glucose 4-epimerase: H70737_07990, H70737_17560.

Leucine biosynthesis, 2-oxoisovalerate => 2-oxoisocaproate (module M00432, complete in this genome):
1) 3-Methyl-2-oxobutanoic acid + Acetyl-CoA <=> alpha-Isopropylmalate. alpha-Isopropylmalate + CoA <=> Acetyl-CoA + 3-Methyl-2-oxobutanoic acid + H2O (R01213, EC 2.3.3.13). Catalysed by 2-isopropylmalate synthase: H70737_05110, H70737_06610, H70737_10290.
2) alpha-Isopropylmalate => (2R,3S)-3-Isopropylmalate. alpha-Isopropylmalate <=> 2-Isopropylmaleate + H2O (R03968, EC 4.2.1.33). Catalysed by 3-isopropylmalate/(R)-2-methylmalate dehydratase large subunit: H70737_20830; 3-isopropylmalate/(R)-2-methylmalate dehydratase small subunit: H70737_20825. Then: (2R,3S)-3-Isopropylmalate <=> 2-Isopropylmaleate + H2O (R04001, EC 4.2.1.33). Catalysed by 3-isopropylmalate/(R)-2-methylmalate dehydratase large subunit: H70737_20830; 3-isopropylmalate/(R)-2-methylmalate dehydratase small subunit: H70737_20825.
3) (2R,3S)-3-Isopropylmalate <=> 4-Methyl-2-oxopentanoate. (2R,3S)-3-Isopropylmalate + NAD+ <=> (2S)-2-Isopropyl-3-oxosuccinate + NADH + H+ (R04426, EC 1.1.1.85). Catalysed by 3-isopropylmalate dehydrogenase: H70737_06700. Then: 4-Methyl-2-oxopentanoate + CO2 <=> (2S)-2-Isopropyl-3-oxosuccinate (R01652). Non-enzymatic.

Fatty acid biosynthesis, initiation (module M00082, complete in this genome):
1) Acetyl-CoA <=> Malonyl-CoA. ATP + Acetyl-CoA + HCO3- <=> ADP + Orthophosphate + Malonyl-CoA (R00742, EC 6.4.1.2). Catalysed by acetyl-CoA carboxylase, biotin carboxylase subunit: H70737_21930; acetyl-CoA carboxylase carboxyl transferase subunit alpha: H70737_09160; acetyl-CoA carboxylase carboxyl transferase subunit beta: H70737_09155; acetyl-CoA carboxylase biotin carboxyl carrier protein: H70737_21935.
2) Malonyl-CoA <=> Malonyl-[acyl-carrier protein]. Malonyl-CoA + Acyl-carrier protein <=> CoA + Malonyl-[acyl-carrier protein] (R01626, EC 2.3.1.39). Catalysed by [acyl-carrier-protein] S-malonyltransferase: H70737_12950, H70737_26850.
3) From the substrate of step 1: Acetyl-CoA <=> Acetyl-[acyl-carrier protein]. Reaction R01624. No gene is listed for this step.
4) Acetyl-[acyl-carrier protein] + Malonyl-[acyl-carrier protein] <=> Acetoacetyl-[acp]. Reaction R04355 (H70737_12450, H70737_12965), as in step 1 of module M00083.
Alternative to steps 3-4: Acetyl-CoA + Malonyl-[acyl-carrier protein] <=> Acetoacetyl-[acp]. Acetyl-CoA + Malonyl-[acyl-carrier protein] <=> Acetoacetyl-[acp] + CoA + CO2 (R10707, EC 2.3.1.180). Catalysed by 3-oxoacyl-[acyl-carrier-protein] synthase III: H70737_12945, H70737_21325, H70737_25785, H70737_26595.

dTDP-L-Rha biosynthesis, Glc-1P => dTDP-L-Rha (module M00793, complete in this genome):
1) D-Glucose 1-phosphate <=> dTDP-glucose. dTTP + D-Glucose 1-phosphate <=> Diphosphate + dTDP-glucose (R02328, EC 2.7.7.24). Catalysed by glucose-1-phosphate thymidylyltransferase: H70737_25240, H70737_27830.
2) dTDP-glucose <=> dTDP-4-oxo-6-deoxy-D-glucose. dTDP-glucose <=> dTDP-4-oxo-6-deoxy-D-glucose + H2O (R06513, EC 4.2.1.46). Catalysed by dTDP-glucose 4,6-dehydratase: H70737_27820.
3) dTDP-4-oxo-6-deoxy-D-glucose <=> dTDP-4-dehydro-beta-L-rhamnose (R06514, EC 5.1.3.13). Catalysed by dTDP-4-dehydrorhamnose 3,5-epimerase: H70737_27825, H70737_28205.
4) dTDP-4-dehydro-beta-L-rhamnose <=> dTDP-L-rhamnose. dTDP-L-rhamnose + NADP+ <=> dTDP-4-dehydro-beta-L-rhamnose + NADPH + H+ (R02777, EC 1.1.1.133). Catalysed by dTDP-4-dehydrorhamnose reductase: H70737_25145, H70737_27815.

Glycogen biosynthesis, glucose-1P => glycogen/starch (module M00854, complete in this genome):
1) D-Glucose 1-phosphate <=> UDP-glucose. UTP + D-Glucose 1-phosphate <=> Diphosphate + UDP-glucose (R00289, EC 2.7.7.9). Catalysed by UTP--glucose-1-phosphate uridylyltransferase: H70737_02905, H70737_04795, H70737_27895.
2) UDP-glucose <=> Amylose. Reaction R00292. No gene is listed for this step.
3) From the substrate of step 1: D-Glucose 1-phosphate <=> ADP-glucose. ATP + D-Glucose 1-phosphate <=> Diphosphate + ADP-glucose (R00948, EC 2.7.7.27). Catalysed by glucose-1-phosphate adenylyltransferase: glgC (H70737_02935), H70737_02940, glgC (H70737_16590).
4) ADP-glucose <=> Amylose. ADP-glucose + Amylose <=> ADP + Amylose (R02421, EC 2.4.1.21). Catalysed by starch synthase: H70737_16580.
5) Amylose <=> Starch (R02110, EC 2.4.1.18). Catalysed by 1,4-alpha-glucan branching enzyme: H70737_16585.

Lipoic acid biosynthesis, plants and bacteria, octanoyl-ACP => dihydrolipoyl-E2/H (module M00881, complete in this genome):
1) Octanoyl-[acp] <=> [Lipoyl-carrier protein E2]-N6-octanoyl-L-lysine. Octanoyl-[acp] + Lipoyl-carrier protein E2 <=> [Lipoyl-carrier protein E2]-N6-octanoyl-L-lysine + Acyl-carrier protein (R12427, EC 2.3.1.181). Catalysed by lipoyl(octanoyl) transferase: H70737_21730.
2) [Lipoyl-carrier protein E2]-N6-octanoyl-L-lysine <=> Enzyme N6-(dihydrolipoyl)lysine. [Lipoyl-carrier protein E2]-N6-octanoyl-L-lysine + [Fe-S] cluster scaffold protein carrying a [4Fe-4S]2+ cluster + 2 S-Adenosyl-L-methionine + 2 Reduced [2Fe-2S] ferredoxin + 8 H+ <=> Enzyme N6-(dihydrolipoyl)lysine + [Fe-S] cluster scaffold protein + 2 Hydrogen sulfide + 4 Fe2+ + 2 L-Methionine + 2 5'-Deoxyadenosine + 2 Oxidized [2Fe-2S] ferredoxin (R12423, EC 2.8.1.8). Catalysed by lipoyl synthase: H70737_25665.
3) From the substrate of step 1: Octanoyl-[acp] <=> [Glycine cleavage system H]-N6-octanoyl-L-lysine. Octanoyl-[acp] + Glycine cleavage system H <=> [Glycine cleavage system H]-N6-octanoyl-L-lysine + Acyl-carrier protein (R12428, EC 2.3.1.181). Catalysed by lipoyl(octanoyl) transferase: H70737_21730.
4) [Glycine cleavage system H]-N6-octanoyl-L-lysine <=> Dihydrolipoylprotein. [Glycine cleavage system H]-N6-octanoyl-L-lysine + [Fe-S] cluster scaffold protein carrying a [4Fe-4S]2+ cluster + 2 S-Adenosyl-L-methionine + 2 Reduced [2Fe-2S] ferredoxin + 8 H+ <=> Dihydrolipoylprotein + [Fe-S] cluster scaffold protein + 2 Hydrogen sulfide + 4 Fe2+ + 2 L-Methionine + 2 5'-Deoxyadenosine + 2 Oxidized [2Fe-2S] ferredoxin (R12424, EC 2.8.1.8). Catalysed by lipoyl synthase: H70737_25665.

UDP-L-FucNAc biosynthesis, UDP-GlcNAc => UDP-L-FucNAc (module M00923, complete in this genome):
1) UDP-N-acetyl-alpha-D-glucosamine <=> UDP-2-acetamido-2,6-dideoxy-beta-L-arabino-hexos-4-ulose. UDP-N-acetyl-alpha-D-glucosamine <=> UDP-2-acetamido-2,6-dideoxy-beta-L-arabino-hexos-4-ulose + H2O (R09697, EC 4.2.1.115). Catalysed by UDP-N-acetylglucosamine 4,6-dehydratase: H70737_24335, H70737_25150, H70737_29770.
2) UDP-2-acetamido-2,6-dideoxy-beta-L-arabino-hexos-4-ulose <=> UDP-2-acetamido-2,6-dideoxy-beta-L-lyxo-4-hexulose (R12553, EC 1.1.1.367). Catalysed by UDP-2-acetamido-2,6-beta-L-arabino-hexul-4-ose reductase: H70737_24330.
3) UDP-2-acetamido-2,6-dideoxy-beta-L-lyxo-4-hexulose <=> UDP-2-acetamido-2,6-dideoxy-beta-L-talose. UDP-2-acetamido-2,6-dideoxy-beta-L-lyxo-4-hexulose + NADPH + H+ <=> UDP-2-acetamido-2,6-dideoxy-beta-L-talose + NADP+ (R12552, EC 1.1.1.367). Catalysed by UDP-2-acetamido-2,6-beta-L-arabino-hexul-4-ose reductase: H70737_24330.
4) UDP-2-acetamido-2,6-dideoxy-beta-L-talose <=> UDP-N-acetyl-beta-L-fucosamine (R10676, EC 5.1.3.28). Catalysed by UDP-N-acetyl-L-fucosamine synthase: H70737_24325.

Thiamine salvage pathway, HMP/HET => TMP (module M00899, complete in this genome):
1) 5-(2-Hydroxyethyl)-4-methylthiazole <=> 4-Methyl-5-(2-phosphooxyethyl)thiazole. ATP + 5-(2-Hydroxyethyl)-4-methylthiazole <=> ADP + 4-Methyl-5-(2-phosphooxyethyl)thiazole (R04448, EC 2.7.1.50). Catalysed by hydroxyethylthiazole kinase: H70737_12340.
2) New starting compound: 4-Amino-5-hydroxymethyl-2-methylpyrimidine <=> 4-Amino-2-methyl-5-(phosphooxymethyl)pyrimidine. ATP + 4-Amino-5-hydroxymethyl-2-methylpyrimidine <=> ADP + 4-Amino-2-methyl-5-(phosphooxymethyl)pyrimidine (R03471, EC 2.7.1.49). Catalysed by hydroxymethylpyrimidine/phosphomethylpyrimidine kinase: H70737_12335.
3) 4-Amino-2-methyl-5-(phosphooxymethyl)pyrimidine <=> 4-Amino-5-hydroxymethyl-2-methylpyrimidine diphosphate. ATP + 4-Amino-2-methyl-5-(phosphooxymethyl)pyrimidine <=> ADP + 4-Amino-5-hydroxymethyl-2-methylpyrimidine diphosphate (R04509, EC 2.7.4.7). Catalysed by hydroxymethylpyrimidine/phosphomethylpyrimidine kinase: H70737_12335.
4) 4-Amino-5-hydroxymethyl-2-methylpyrimidine diphosphate + 4-Methyl-5-(2-phosphooxyethyl)thiazole <=> Thiamin monophosphate. 4-Amino-5-hydroxymethyl-2-methylpyrimidine diphosphate + 4-Methyl-5-(2-phosphooxyethyl)thiazole <=> Diphosphate + Thiamin monophosphate (R03223, EC 2.5.1.3). Catalysed by thiamine-phosphate pyrophosphorylase: thiE (H70737_12330).

Serine biosynthesis, glycerate-3P => serine (module M00020, complete in this genome):
1) 3-Phospho-D-glycerate <=> 3-Phosphonooxypyruvate. 3-Phospho-D-glycerate + NAD+ <=> 3-Phosphonooxypyruvate + NADH + H+ (R01513, EC 1.1.1.95). Catalysed by D-3-phosphoglycerate dehydrogenase / 2-oxoglutarate reductase: H70737_21290.
2) 3-Phosphonooxypyruvate <=> O-Phospho-L-serine. O-Phospho-L-serine + 2-Oxoglutarate <=> 3-Phosphonooxypyruvate + L-Glutamate (R04173, EC 2.6.1.52). Catalysed by phosphoserine aminotransferase: H70737_08340.
3) O-Phospho-L-serine <=> L-Serine. O-Phospho-L-serine + H2O <=> L-Serine + Orthophosphate (R00582, EC 3.1.3.3). Catalysed by phosphoserine phosphatase: H70737_16785.

C10-C20 isoprenoid biosynthesis, bacteria (module M00364, complete in this genome):
1) Dimethylallyl diphosphate + Isopentenyl diphosphate <=> Geranyl diphosphate. Dimethylallyl diphosphate + Isopentenyl diphosphate <=> Diphosphate + Geranyl diphosphate (R01658, EC 2.5.1.1). Catalysed by geranylgeranyl diphosphate synthase, type II: H70737_21890.
2) Geranyl diphosphate + Isopentenyl diphosphate <=> trans,trans-Farnesyl diphosphate. Geranyl diphosphate + Isopentenyl diphosphate <=> Diphosphate + trans,trans-Farnesyl diphosphate (R02003, EC 2.5.1.10). Catalysed by geranylgeranyl diphosphate synthase, type II: H70737_21890.
3) trans,trans-Farnesyl diphosphate + Isopentenyl diphosphate <=> Geranylgeranyl diphosphate. trans,trans-Farnesyl diphosphate + Isopentenyl diphosphate <=> Diphosphate + Geranylgeranyl diphosphate (R02061, EC 2.5.1.29). Catalysed by geranylgeranyl diphosphate synthase, type II: H70737_21890.

Proline biosynthesis, glutamate => proline (module M00015, complete in this genome):
1) L-Glutamate <=> L-Glutamyl 5-phosphate. ATP + L-Glutamate <=> ADP + L-Glutamyl 5-phosphate (R00239, EC 2.7.2.11). Catalysed by glutamate 5-kinase: H70737_20845.
2) L-Glutamyl 5-phosphate <=> L-Glutamate 5-semialdehyde. L-Glutamate 5-semialdehyde + Orthophosphate + NADP+ <=> L-Glutamyl 5-phosphate + NADPH + H+ (R03313, EC 1.2.1.41). Catalysed by glutamate-5-semialdehyde dehydrogenase: proA (H70737_20850).
3) L-Glutamate 5-semialdehyde <=> (S)-1-Pyrroline-5-carboxylate. L-Glutamate 5-semialdehyde <=> (S)-1-Pyrroline-5-carboxylate + H2O (R03314). Non-enzymatic.
4) (S)-1-Pyrroline-5-carboxylate <=> L-Proline. L-Proline + NADP+ <=> (S)-1-Pyrroline-5-carboxylate + NADPH + H+ (R01251, EC 1.5.1.2). Catalysed by pyrroline-5-carboxylate reductase: H70737_19170, H70737_20855.

Pyruvate oxidation, pyruvate => acetyl-CoA (module M00307, complete in this genome):
1) Pyruvate + Thiamin diphosphate => 2-(alpha-Hydroxyethyl)thiamine diphosphate. Pyruvate + Thiamin diphosphate <=> 2-(alpha-Hydroxyethyl)thiamine diphosphate + CO2 (R00014, EC 1.2.4.1, 2.2.1.6). Catalysed by pyruvate dehydrogenase E1 component subunit alpha: H70737_16690; pyruvate dehydrogenase E1 component subunit beta: H70737_16685; acetolactate synthase I/II/III large subunit: H70737_06595, H70737_21310; acetolactate synthase I/III small subunit: H70737_06600.
2) 2-(alpha-Hydroxyethyl)thiamine diphosphate + Enzyme N6-(lipoyl)lysine <=> [Dihydrolipoyllysine-residue acetyltransferase] S-acetyldihydrolipoyllysine + Thiamin diphosphate (R03270, EC 1.2.4.1). Catalysed by pyruvate dehydrogenase E1 component subunit alpha: H70737_16690; pyruvate dehydrogenase E1 component subunit beta: H70737_16685.
3) [Dihydrolipoyllysine-residue acetyltransferase] S-acetyldihydrolipoyllysine => Acetyl-CoA + Enzyme N6-(dihydrolipoyl)lysine. Acetyl-CoA + Enzyme N6-(dihydrolipoyl)lysine <=> CoA + [Dihydrolipoyllysine-residue acetyltransferase] S-acetyldihydrolipoyllysine (R02569, EC 2.3.1.12). Catalysed by pyruvate dehydrogenase E2 component (dihydrolipoyllysine-residue acetyltransferase): H70737_16680.
Alternative to steps 1-3: Pyruvate <=> Acetyl-CoA. Pyruvate + CoA + NAD+ <=> Acetyl-CoA + CO2 + NADH + H+ (R00209, EC 1.2.1.104). Catalysed by pyruvate dehydrogenase E1 component subunit alpha: H70737_16690; pyruvate dehydrogenase E1 component subunit beta: H70737_16685; dihydrolipoyl dehydrogenase: H70737_03875, H70737_16675, H70737_21750; pyruvate dehydrogenase E2 component (dihydrolipoyllysine-residue acetyltransferase): H70737_16680. Alternatively: 2 Reduced ferredoxin + Acetyl-CoA + CO2 + 2 H+ <=> 2 Oxidized ferredoxin + Pyruvate + CoA (R01196, EC 1.2.7.1). Catalysed by pyruvate ferredoxin oxidoreductase alpha subunit: H70737_17170; pyruvate ferredoxin oxidoreductase gamma subunit: H70737_17175.
4) Enzyme N6-(dihydrolipoyl)lysine <=> Enzyme N6-(lipoyl)lysine. Reaction R07618 (H70737_03875, H70737_16675, H70737_21750), as in step 6 of module M00009.

Phosphatidylethanolamine (PE) biosynthesis, PA => PS => PE (module M00093, complete in this genome):
1) Phosphatidate <=> CDP-diacylglycerol. CTP + Phosphatidate <=> Diphosphate + CDP-diacylglycerol (R01799, EC 2.7.7.41). Catalysed by phosphatidate cytidylyltransferase: H70737_18640, H70737_29670.
2) CDP-diacylglycerol <=> Phosphatidylserine. CDP-diacylglycerol + L-Serine <=> CMP + Phosphatidylserine (R01800, EC 2.7.8.8). Catalysed by CDP-diacylglycerol---serine O-phosphatidyltransferase: H70737_08795, H70737_27695.
3) Phosphatidylserine <=> Phosphatidylethanolamine. Phosphatidylserine <=> Phosphatidylethanolamine + CO2 (R02055, EC 4.1.1.65). Catalysed by phosphatidylserine decarboxylase: H70737_25275.

Arginine biosynthesis, ornithine => arginine (module M00844, complete in this genome):
1) Carbamoyl phosphate + L-Ornithine <=> L-Citrulline. Carbamoyl phosphate + L-Ornithine <=> Orthophosphate + L-Citrulline (R01398, EC 2.1.3.3). Catalysed by ornithine carbamoyltransferase: H70737_28125.
2) L-Citrulline + L-Aspartate <=> N-(L-Arginino)succinate. ATP + L-Citrulline + L-Aspartate <=> AMP + Diphosphate + N-(L-Arginino)succinate (R01954, EC 6.3.4.5). Catalysed by argininosuccinate synthase: H70737_28120.
3) N-(L-Arginino)succinate <=> L-Arginine + Fumarate. N-(L-Arginino)succinate <=> Fumarate + L-Arginine (R01086, EC 4.3.2.1). Catalysed by argininosuccinate lyase: H70737_28115.

Cysteine biosynthesis, serine => cysteine (module M00021, complete in this genome):
1) L-Serine <=> O-Acetyl-L-serine. L-Serine + Acetyl-CoA <=> O-Acetyl-L-serine + CoA (R00586, EC 2.3.1.30). Catalysed by serine O-acetyltransferase: H70737_09535, H70737_27670.
2) O-Acetyl-L-serine + Hydrogen sulfide <=> L-Cysteine. O-Acetyl-L-serine + Hydrogen sulfide <=> L-Cysteine + Acetate (R00897, EC 2.5.1.47). Catalysed by cysteine synthase: H70737_00390, H70737_11285, H70737_13780.

Phosphate acetyltransferase-acetate kinase pathway, acetyl-CoA => acetate (module M00579, complete in this genome):
1) Acetyl-CoA <=> Acetyl phosphate. Acetyl-CoA + Orthophosphate <=> CoA + Acetyl phosphate (R00230, EC 2.3.1.8). Catalysed by putative phosphotransacetylase: H70737_18420.
2) Acetyl phosphate <=> Acetate. ATP + Acetate <=> ADP + Acetyl phosphate (R00315, EC 2.7.2.1). Catalysed by acetate kinase: H70737_20890.

Heme biosynthesis, plants and bacteria, glutamate => heme (module M00121, partly present):
1) L-Glutamate <=> L-Glutamyl-tRNA(Glu). tRNA(Glu) + L-Glutamate + ATP <=> L-Glutamyl-tRNA(Glu) + Diphosphate + AMP (R05578, EC 6.1.1.24). Catalysed by nondiscriminating glutamyl-tRNA synthetase: H70737_27675.
2) L-Glutamyl-tRNA(Glu) <=> (S)-4-Amino-5-oxopentanoate. Reaction R04109 (H70737_24315), as in step 1 of module M00926.
3) (S)-4-Amino-5-oxopentanoate <=> 5-Aminolevulinate. Reaction R02272 (H70737_03120, H70737_24285), as in step 2 of module M00926.
4) 5-Aminolevulinate <=> Porphobilinogen. Reaction R00036 (H70737_24290), as in step 3 of module M00926.
5) Porphobilinogen <=> Hydroxymethylbilane. Reaction R00084 (H70737_24300), as in step 4 of module M00926.
6) Hydroxymethylbilane <=> Uroporphyrinogen III. Reaction R03165 (H70737_28695, H70737_24295), as in step 5 of module M00926.
7) Uroporphyrinogen III <=> Coproporphyrinogen III. Reaction R03197 (H70737_10105, H70737_19180), as in step 6 of module M00926.
8) Coproporphyrinogen III <=> Protoporphyrinogen IX. Coproporphyrinogen III + 2 S-Adenosyl-L-methionine <=> Protoporphyrinogen IX + 2 CO2 + 2 L-Methionine + 2 5'-Deoxyadenosine (R06895, EC 1.3.98.3). Catalysed by oxygen-independent coproporphyrinogen III oxidase: H70737_05505.
9) Protoporphyrinogen IX <=> Protoporphyrin. Protoporphyrinogen IX + 3 Oxygen <=> Protoporphyrin + 3 Hydrogen peroxide (R03222, EC 1.3.3.4). Catalysed by protoporphyrinogen/coproporphyrinogen III oxidase: H70737_10115, H70737_13975. Alternatively: Protoporphyrinogen IX + 3 Quinone <=> Protoporphyrin + 3 Hydroquinone (R09489, EC 1.3.5.3). Catalysed by menaquinone-dependent protoporphyrinogen oxidase: H70737_16480, H70737_19840.
10) Protoporphyrin <=> Heme. Protoporphyrin + Fe2+ <=> Heme + 2 H+ (R00310, EC 4.98.1.1). Catalysed by protoporphyrin/coproporphyrin ferrochelatase: H70737_06915, H70737_10110.

Reductive pentose phosphate cycle (Calvin cycle) (module M00165, partly present):
1) CO2 + D-Ribulose 1,5-bisphosphate <=> 3-Phospho-D-glycerate. Reaction R00024. No gene is listed for this step.
2) 3-Phospho-D-glycerate <=> 3-Phospho-D-glyceroyl phosphate. Reaction R01512 (pgk), as in step 7 of module M00001.
3) 3-Phospho-D-glyceroyl phosphate <=> D-Glyceraldehyde 3-phosphate. Reaction R01061 (H70737_00995), as in step 6 of module M00001.
4) D-Glyceraldehyde 3-phosphate <=> Glycerone phosphate. Reaction R01015 (tpiA), as in step 5 of module M00001.
5) D-Glyceraldehyde 3-phosphate + Glycerone phosphate <=> D-Fructose 1,6-bisphosphate. Reaction R01068 (H70737_17295, H70737_00675), as in step 4 of module M00001.
6) D-Fructose 1,6-bisphosphate <=> D-Fructose 6-phosphate. D-Fructose 1,6-bisphosphate + H2O <=> D-Fructose 6-phosphate + Orthophosphate (R00762, EC 3.1.3.11). Catalysed by fructose-1,6-bisphosphatase II: glpX (H70737_05400).
7) D-Fructose 6-phosphate + D-Glyceraldehyde 3-phosphate <=> D-Erythrose 4-phosphate + D-Xylulose 5-phosphate. Reaction R01067 (H70737_06125), as in step 8 of module M00004.
8) D-Erythrose 4-phosphate + Glycerone phosphate <=> Sedoheptulose 1,7-bisphosphate. Sedoheptulose 1,7-bisphosphate <=> Glycerone phosphate + D-Erythrose 4-phosphate (R01829, EC 4.1.2.13). Catalysed by fructose-bisphosphate aldolase, class I: H70737_17295; fructose-bisphosphate aldolase, class II: H70737_00675.
9) From the product of step 7: D-Erythrose 4-phosphate + D-Fructose 6-phosphate <=> Sedoheptulose 7-phosphate + D-Glyceraldehyde 3-phosphate. Reaction R08575 (H70737_12180), as in step 7 of module M00004.
10) From the product of step 8: Sedoheptulose 1,7-bisphosphate <=> Sedoheptulose 7-phosphate. Reaction R01845. No gene is listed for this step.
11) Sedoheptulose 7-phosphate + D-Glyceraldehyde 3-phosphate <=> D-Ribose 5-phosphate + D-Xylulose 5-phosphate. Reaction R01641 (H70737_06125), as in step 6 of module M00004.
12) D-Ribose 5-phosphate <=> D-Ribulose 5-phosphate. Reaction R01056 (H70737_12195, H70737_29370), as in step 5 of module M00004.
13) From the product of step 11: D-Xylulose 5-phosphate <=> D-Ribulose 5-phosphate. Reaction R01529 (H70737_11985), as in step 4 of module M00004.
14) D-Ribulose 5-phosphate <=> D-Ribulose 1,5-bisphosphate. Reaction R01523. No gene is listed for this step.

Cobalamin biosynthesis, cobyrinate a,c-diamide => cobalamin (module M00122, partly present):
1) Cob(II)yrinate a,c diamide <=> Adenosyl cobyrinate a,c diamide. 2 ATP + 2 Cob(II)yrinate a,c diamide + [Reduced NADPH---hemoprotein reductase] <=> 2 Triphosphate + 2 Adenosyl cobyrinate a,c diamide + [Oxidized NADPH---hemoprotein reductase] (R12184, EC 2.5.1.17). Catalysed by cob(I)alamin adenosyltransferase: H70737_08155.
2) Adenosyl cobyrinate a,c diamide <=> Adenosyl cobyrinate hexaamide. Reaction R05225. No gene is listed for this step.
3) Adenosyl cobyrinate hexaamide <=> Adenosyl cobinamide. ATP + Adenosyl cobyrinate hexaamide + (R)-1-Aminopropan-2-ol <=> ADP + Orthophosphate + Adenosyl cobinamide (R07302, EC 6.3.1.10). Catalysed by adenosylcobinamide-phosphate synthase: H70737_06235.
4) Adenosyl cobinamide <=> Adenosyl cobinamide phosphate. Adenosyl cobinamide + ATP <=> Adenosyl cobinamide phosphate + ADP (R05221, EC 2.7.1.156). Catalysed by adenosylcobinamide kinase / adenosylcobinamide-phosphate guanylyltransferase: H70737_06275. Alternatively: Adenosyl cobinamide + GTP <=> Adenosyl cobinamide phosphate + GDP (R06558, EC 2.7.1.156). Catalysed by adenosylcobinamide kinase / adenosylcobinamide-phosphate guanylyltransferase: H70737_06275.
Alternative to steps 3-4: Adenosyl cobyrinate hexaamide <=> Adenosyl cobinamide phosphate. Adenosyl cobyrinate hexaamide + D-1-Aminopropan-2-ol O-phosphate + ATP <=> Adenosyl cobinamide phosphate + ADP + Orthophosphate (R06529, EC 6.3.1.10). Catalysed by adenosylcobinamide-phosphate synthase: H70737_06235.
5) Adenosyl cobinamide phosphate <=> Adenosine-GDP-cobinamide. Adenosyl cobinamide phosphate + GTP <=> Adenosine-GDP-cobinamide + Diphosphate (R05222, EC 2.7.7.62). Catalysed by adenosylcobinamide kinase / adenosylcobinamide-phosphate guanylyltransferase: H70737_06275.
6) New starting compound: Dimethylbenzimidazole <=> N1-(5-Phospho-alpha-D-ribosyl)-5,6-dimethylbenzimidazole. Nicotinate D-ribonucleotide + Dimethylbenzimidazole <=> Nicotinate + N1-(5-Phospho-alpha-D-ribosyl)-5,6-dimethylbenzimidazole + H+ (R04148, EC 2.4.2.21). Catalysed by nicotinate-nucleotide--dimethylbenzimidazole phosphoribosyltransferase: H70737_06270.
7) N1-(5-Phospho-alpha-D-ribosyl)-5,6-dimethylbenzimidazole <=> alpha-Ribazole. N1-(5-Phospho-alpha-D-ribosyl)-5,6-dimethylbenzimidazole + H2O <=> alpha-Ribazole + Orthophosphate (R04594, EC 3.1.3.73). Catalysed by alpha-ribazole phosphatase: H70737_06240.
8) Adenosine-GDP-cobinamide + alpha-Ribazole <=> Cobamide coenzyme. Cobamide coenzyme + GMP <=> Adenosine-GDP-cobinamide + alpha-Ribazole (R05223, EC 2.7.8.26). Catalysed by adenosylcobinamide-GDP ribazoletransferase: H70737_06280.

De novo pyrimidine biosynthesis, glutamine (+ PRPP) => UMP (module M00051, partly present):
1) L-Glutamine <=> Carbamoyl phosphate. 2 ATP + L-Glutamine + HCO3- + H2O <=> 2 ADP + Orthophosphate + L-Glutamate + Carbamoyl phosphate (R00575, EC 6.3.5.5). Catalysed by carbamoyl-phosphate synthase large subunit: H70737_22990.
2) Carbamoyl phosphate <=> N-Carbamoyl-L-aspartate. Carbamoyl phosphate + L-Aspartate <=> Orthophosphate + N-Carbamoyl-L-aspartate (R01397, EC 2.1.3.2). Catalysed by aspartate carbamoyltransferase catalytic subunit: H70737_23005.
3) N-Carbamoyl-L-aspartate <=> (S)-Dihydroorotate. (S)-Dihydroorotate + H2O <=> N-Carbamoyl-L-aspartate (R01993, EC 3.5.2.3). Catalysed by dihydroorotase: H70737_23000, H70737_24800.
4) (S)-Dihydroorotate <=> Orotate. (S)-Dihydroorotate + Quinone <=> Orotate + Hydroquinone (R01868, EC 1.3.5.2). Catalysed by dihydroorotate dehydrogenase: H70737_10315. Alternatively: (S)-Dihydroorotate + NAD+ <=> Orotate + H+ + NADH (R01869, EC 1.3.1.14). Catalysed by dihydroorotate dehydrogenase electron transfer subunit: H70737_16535; dihydroorotate dehydrogenase (NAD+) catalytic subunit: H70737_16530.
5) Orotate + 5-Phospho-alpha-D-ribose 1-diphosphate <=> Orotidine 5'-phosphate. Orotidine 5'-phosphate + Diphosphate <=> Orotate + 5-Phospho-alpha-D-ribose 1-diphosphate (R01870, EC 2.4.2.10). Catalysed by orotate phosphoribosyltransferase: H70737_22980.
6) Orotidine 5'-phosphate <=> UMP. Orotidine 5'-phosphate <=> UMP + CO2 (R00965, EC 4.1.1.23). Catalysed by orotidine-5'-phosphate decarboxylase: H70737_22985.

Siroheme biosynthesis, glutamyl-tRNA => siroheme (module M00846, partly present):
1) L-Glutamyl-tRNA(Glu) <=> (S)-4-Amino-5-oxopentanoate. Reaction R04109 (H70737_24315), as in step 1 of module M00926.
2) (S)-4-Amino-5-oxopentanoate <=> 5-Aminolevulinate. Reaction R02272 (H70737_03120, H70737_24285), as in step 2 of module M00926.
3) 5-Aminolevulinate <=> Porphobilinogen. Reaction R00036 (H70737_24290), as in step 3 of module M00926.
4) Porphobilinogen <=> Hydroxymethylbilane. Reaction R00084 (H70737_24300), as in step 4 of module M00926.
5) Hydroxymethylbilane <=> Uroporphyrinogen III. Reaction R03165 (H70737_28695, H70737_24295), as in step 5 of module M00926.
6) Uroporphyrinogen III <=> Precorrin 2. 2 S-Adenosyl-L-methionine + Uroporphyrinogen III <=> 2 S-Adenosyl-L-homocysteine + Precorrin 2 (R03194, EC 2.1.1.107). Catalysed by uroporphyrinogen III methyltransferase / synthase: H70737_24295.
7) Precorrin 2 <=> Sirohydrochlorin. Precorrin 2 + NAD+ <=> Sirohydrochlorin + NADH + H+ (R03947, EC 1.3.1.76). Catalysed by precorrin-2 dehydrogenase: H70737_24305.
8) Sirohydrochlorin <=> Siroheme. Reaction R02864. No gene is listed for this step.

Tryptophan biosynthesis, chorismate => tryptophan (module M00023, partly present):
1) Chorismate <=> Anthranilate. Chorismate + Ammonia <=> Anthranilate + Pyruvate + H2O (R00985, EC 4.1.3.27). Catalysed by anthranilate synthase component I: H70737_21095. Alternatively: Chorismate + L-Glutamine <=> Anthranilate + Pyruvate + L-Glutamate (R00986, EC 4.1.3.27). Catalysed by anthranilate synthase component I: H70737_21095.
2) Anthranilate <=> N-(5-Phospho-D-ribosyl)anthranilate. N-(5-Phospho-D-ribosyl)anthranilate + Diphosphate <=> Anthranilate + 5-Phospho-alpha-D-ribose 1-diphosphate (R01073, EC 2.4.2.18). Catalysed by anthranilate phosphoribosyltransferase: H70737_21090.
3) N-(5-Phospho-D-ribosyl)anthranilate <=> 1-(2-Carboxyphenylamino)-1-deoxy-D-ribulose 5-phosphate (R03509, EC 5.3.1.24). Catalysed by phosphoribosylanthranilate isomerase: H70737_21080.
4) 1-(2-Carboxyphenylamino)-1-deoxy-D-ribulose 5-phosphate <=> Indoleglycerol phosphate. 1-(2-Carboxyphenylamino)-1-deoxy-D-ribulose 5-phosphate <=> Indoleglycerol phosphate + CO2 + H2O (R03508, EC 4.1.1.48). Catalysed by indole-3-glycerol phosphate synthase: H70737_21085.
5) Indoleglycerol phosphate <=> L-Tryptophan. L-Serine + Indoleglycerol phosphate <=> L-Tryptophan + D-Glyceraldehyde 3-phosphate + H2O (R02722, EC 4.2.1.20). Catalysed by tryptophan synthase alpha chain: H70737_21070; tryptophan synthase beta chain: H70737_21075.

Pimeloyl-ACP biosynthesis, BioC-BioH pathway, malonyl-ACP => pimeloyl-ACP (module M00572, partly present):
1) Malonyl-[acyl-carrier protein] <=> Malonyl-[acp] methyl ester. Reaction R09543. No gene is listed for this step.
2) Malonyl-[acp] methyl ester <=> 3-Ketoglutaryl-[acp] methyl ester. Malonyl-[acp] methyl ester + Malonyl-[acyl-carrier protein] <=> 3-Ketoglutaryl-[acp] methyl ester + CO2 + Acyl-carrier protein (R10115, EC 2.3.1.179). Catalysed by 3-oxoacyl-[acyl-carrier-protein] synthase II: H70737_12450, H70737_12965.
3) 3-Ketoglutaryl-[acp] methyl ester <=> 3-Hydroxyglutaryl-[acp] methyl ester. 3-Ketoglutaryl-[acp] methyl ester + NADPH + H+ <=> 3-Hydroxyglutaryl-[acp] methyl ester + NADP+ (R10116, EC 1.1.1.100). Catalysed by 3-oxoacyl-[acyl-carrier protein] reductase: H70737_09660, H70737_10540, H70737_11335, H70737_12955, H70737_14595, H70737_17830, H70737_18490, H70737_20005.
4) 3-Hydroxyglutaryl-[acp] methyl ester <=> Enoylglutaryl-[acp] methyl ester. 3-Hydroxyglutaryl-[acp] methyl ester <=> Enoylglutaryl-[acp] methyl ester + H2O (R10117, EC 4.2.1.59). Catalysed by 3-hydroxyacyl-[acyl-carrier-protein] dehydratase: H70737_17970, H70737_28390.
5) Enoylglutaryl-[acp] methyl ester <=> Glutaryl-[acp] methyl ester. Reaction R10118. No gene is listed for this step.
6) Glutaryl-[acp] methyl ester <=> 3-Ketopimeloyl-[acp] methyl ester. Glutaryl-[acp] methyl ester + Malonyl-[acyl-carrier protein] <=> 3-Ketopimeloyl-[acp] methyl ester + CO2 + Acyl-carrier protein (R10119, EC 2.3.1.179). Catalysed by 3-oxoacyl-[acyl-carrier-protein] synthase II: H70737_12450, H70737_12965.
7) 3-Ketopimeloyl-[acp] methyl ester <=> 3-Hydroxypimeloyl-[acp] methyl ester. 3-Ketopimeloyl-[acp] methyl ester + NADPH + H+ <=> 3-Hydroxypimeloyl-[acp] methyl ester + NADP+ (R10120, EC 1.1.1.100). Catalysed by 3-oxoacyl-[acyl-carrier protein] reductase: H70737_09660, H70737_10540, H70737_11335, H70737_12955, H70737_14595, H70737_17830, H70737_18490, H70737_20005.
8) 3-Hydroxypimeloyl-[acp] methyl ester <=> Enoylpimeloyl-[acp] methyl ester. 3-Hydroxypimeloyl-[acp] methyl ester <=> Enoylpimeloyl-[acp] methyl ester + H2O (R10121, EC 4.2.1.59). Catalysed by 3-hydroxyacyl-[acyl-carrier-protein] dehydratase: H70737_17970, H70737_28390.
9) Enoylpimeloyl-[acp] methyl ester <=> Pimeloyl-[acyl-carrier protein] methyl ester. Reaction R10122. No gene is listed for this step.
10) Pimeloyl-[acyl-carrier protein] methyl ester <=> Pimeloyl-[acyl-carrier protein]. Reaction R09725. No gene is listed for this step.

Adenine ribonucleotide degradation, AMP => Urate (module M00958, partly present):
1) AMP <=> IMP. Reaction R00181. No gene is listed for this step.
2) IMP <=> Inosine. IMP + H2O <=> Inosine + Orthophosphate (R01126, EC 3.1.3.5). Catalysed by 5'-nucleotidase: H70737_08760; 2',3'-cyclic-nucleotide 2'-phosphodiesterase / 3'-nucleotidase / 5'-nucleotidase: H70737_01185.
3) From the substrate of step 1: AMP <=> Adenosine. AMP + H2O <=> Adenosine + Orthophosphate (R00183, EC 3.1.3.5). Catalysed by 5'-nucleotidase: H70737_08760; 2',3'-cyclic-nucleotide 2'-phosphodiesterase / 3'-nucleotidase / 5'-nucleotidase: H70737_01185.
4) Adenosine <=> Inosine. Adenosine + H2O <=> Inosine + Ammonia (R01560, EC 3.5.4.4). Catalysed by purine-nucleoside/S-methyl-5'-thioadenosine phosphorylase / adenosine deaminase: H70737_23075.
5) Inosine <=> Hypoxanthine. Inosine + Orthophosphate <=> Hypoxanthine + alpha-D-Ribose 1-phosphate (R01863, EC 2.4.2.1). Catalysed by purine-nucleoside phosphorylase: H70737_21675; purine-nucleoside phosphorylase: H70737_03175, H70737_15200, H70737_26930; purine-nucleoside/S-methyl-5'-thioadenosine phosphorylase / adenosine deaminase: H70737_23075; purine/pyrimidine-nucleoside phosphorylase: H70737_06130.
6) Hypoxanthine <=> Xanthine. Hypoxanthine + NAD+ + H2O <=> Xanthine + NADH + H+ (R01768, EC 1.17.1.4). Catalysed by xanthine dehydrogenase molybdenum-binding subunit: H70737_06865; xanthine dehydrogenase small subunit: H70737_06860.
7) Xanthine <=> Urate. Xanthine + NAD+ + H2O <=> Urate + NADH + H+ (R02103, EC 1.17.1.4). Catalysed by xanthine dehydrogenase molybdenum-binding subunit: H70737_06865; xanthine dehydrogenase small subunit: H70737_06860.

Methylcitrate cycle (module M00982, partly present):
1) Oxaloacetate + Propanoyl-CoA <=> 2-Methylcitrate. 2-Methylcitrate + CoA <=> Propanoyl-CoA + Oxaloacetate + H2O (R00931, EC 2.3.3.5). Catalysed by 2-methylcitrate synthase: H70737_09195.
2) 2-Methylcitrate <=> 2-Methyl-trans-aconitate. Reaction R11263. No gene is listed for this step.
3) 2-Methyl-trans-aconitate <=> (Z)-But-2-ene-1,2,3-tricarboxylate. Reaction R11264. No gene is listed for this step.
